# Cardiolipin Biosynthesis CL(16:0/i-18:0/18:2(9Z,11Z)/24:0) (SMP0208916)

Organism: Homo sapiens
Category: Metabolite Pathway / Metabolic

## Summary
Cardiolipin (CL) is an important component of the inner mitochondrial membrane where it constitutes about 20% of the total lipid composition. It is essential for the optimal function of numerous enzymes that are involved in mitochondrial energy metabolism (Wikipedia). Cardiolipin biosynthesis occurs mainly in the mitochondria, but there also exists an alternative synthesis route for CDP-diacylglycerol that takes place in the endoplasmic reticulum. This second route may supplement this pathway. All membrane-localized enzymes are coloured dark green in the image. First, dihydroxyacetone phosphate (or glycerone phosphate) from glycolysis is used by the cytosolic enzyme glycerol-3-phosphate dehydrogenase [NAD(+)] to synthesize sn-glycerol 3-phosphate. Second, the mitochondrial outer membrane enzyme glycerol-3-phosphate acyltransferase esterifies an acyl-group to the sn-1 position of sn-glycerol 3-phosphate to form 1-acyl-sn-glycerol 3-phosphate (lysophosphatidic acid or LPA). Third, the enzyme 1-acyl-sn-glycerol-3-phosphate acyltransferase converts LPA into phosphatidic acid (PA or 1,2-diacyl-sn-glycerol 3-phosphate) by esterifying an acyl-group to the sn-2 position of the glycerol backbone. PA is then transferred to the inner mitochondrial membrane to continue cardiolipin synthesis. Fourth, magnesium-dependent phosphatidate cytidylyltransferase catalyzes the conversion of PA into CDP-diacylglycerol. Fifth, CDP-diacylglycerol--glycerol-3-phosphate 3-phosphatidyltransferase synthesizes phosphatidylglycerophosphate (PGP). Sixth, phosphatidylglycerophosphatase and protein-tyrosine phosphatase dephosphorylates PGP to form phosphatidylglycerol (PG). Last, cardiolipin synthase catalyzes the synthesis of cardiolipin by transferring a phosphatidyl group from a second CDP-diacylglycerol to PG. It requires a divalent metal cation cofactor.

## References
PMID 16678169, PMID 21173190, PMID 22409430, PMID 18238778, PMID 16460752, PMID 24549054, PMID 7772607, PMID 14702039, PMID 17974005